Fatty acid biosynthesis in Brachyspira hyodysenteriae (strain ATCC 49526 / WA1)
Subsystem of Path2Models BMID000000140312, a genome-scale metabolic model of Brachyspira hyodysenteriae (strain ATCC 49526 / WA1). It holds 28 reactions and 13 genes.
The model assigns no subsystems; reactions are grouped by the KEGG pathway of their KEGG reaction, so a group may be only a fragment of its pathway. Arrows are two-way because the pipeline did not curate directions.

1. R07764 (MNXR148_i), EC 4.2.1.134
   H2O + (2E)-Octadecenoyl-[acp] <=> 3-Hydroxyoctadecanoyl-[acp]  (intracellular)
   Genes: BHWA1_02155
   KEGG R07764

2. R07763 (MNXR192_i), EC 1.1.1.100
   H(+) + 3-Oxostearoyl-[acp] + NADPH <=> 3-Hydroxyoctadecanoyl-[acp] + NADP(+)  (intracellular)
   Genes: BHWA1_00294 or BHWA1_02644
   KEGG R07763

3. (3R)-3-Hydroxypalmitoyl-[acyl-carrier-protein]:NADP+ oxidoreductase (MNXR190_i), EC 1.1.1.100, 2.3.1.85, 2.3.1.86
   H(+) + 3-oxopalmitoyl-[acyl-carrier protein] + NADPH <=> (3R)-3-Hydroxypalmitoyl-[acyl-carrier protein] + NADP(+)  (intracellular)
   Genes: BHWA1_00294 or BHWA1_02644
   KEGG R04543

4. (3R)-3-Hydroxypalmitoyl-[acyl-carrier-protein] hydro-lyase (MNXR146_i), EC 2.3.1.85, 2.3.1.86, 4.2.1.59, 4.2.1.61
   H2O + trans-Hexadec-2-enoyl-[acp] <=> (3R)-3-Hydroxypalmitoyl-[acyl-carrier protein]  (intracellular)
   Genes: BHWA1_02155
   KEGG R04544

5. (3R)-3-Hydroxytetradecanoyl-[acyl-carrier-protein]:NADP+ oxidoreductase (MNXR188_i), EC 1.1.1.100, 2.3.1.85, 2.3.1.86
   H(+) + 3-Oxotetradecanoyl-[acp] + NADPH <=> (3R)-3-Hydroxytetradecanoyl-[acyl-carrier protein] + NADP(+)  (intracellular)
   Genes: BHWA1_00294 or BHWA1_02644
   KEGG R04566

6. (3R)-3-Hydroxypalmitoyl-[acyl-carrier-protein] hydro-lyase (MNXR144_i), EC 2.3.1.85, 2.3.1.86, 4.2.1.59, 4.2.1.61
   H2O + trans-Tetradec-2-enoyl-[acp] <=> (3R)-3-Hydroxytetradecanoyl-[acyl-carrier protein]  (intracellular)
   Genes: BHWA1_02155
   KEGG R04568

7. (3R)-3-Hydroxydodecanoyl-[acyl-carrier-protein]:NADP+ oxidoreductase (MNXR186_i), EC 1.1.1.100, 2.3.1.85, 2.3.1.86
   H(+) + 3-Oxododecanoyl-[acp] + NADPH <=> (R)-3-Hydroxydodecanoyl-[acp] + NADP(+)  (intracellular)
   Genes: BHWA1_00294 or BHWA1_02644
   KEGG R04964

8. (3R)-3-Hydroxybutanoyl-[acyl-carrier-protein] hydro-lyase (MNXR142_i), EC 2.3.1.85, 2.3.1.86, 4.2.1.58, 4.2.1.59, 4.2.1.60, 4.2.1.61
   H2O + trans-Dodec-2-enoyl-[acp] <=> (R)-3-Hydroxydodecanoyl-[acp]  (intracellular)
   Genes: BHWA1_02155
   KEGG R04965

9. (3R)-3-Hydroxydecanoyl-[acyl-carrier-protein]:NADP+ oxidoreductase (MNXR185_i), EC 1.1.1.100, 2.3.1.85, 2.3.1.86
   H(+) + 3-Oxodecanoyl-[acp] + NADPH <=> (3R)-3-Hydroxydecanoyl-[acyl-carrier protein] + NADP(+)  (intracellular)
   Genes: BHWA1_00294 or BHWA1_02644
   KEGG R04534

10. (3R)-3-Hydroxybutanoyl-[acyl-carrier-protein] hydro-lyase (MNXR141_i), EC 2.3.1.85, 2.3.1.86, 4.2.1.58, 4.2.1.59, 4.2.1.60, 4.2.1.61
   H2O + trans-Dec-2-enoyl-[acp] <=> (3R)-3-Hydroxydecanoyl-[acyl-carrier protein]  (intracellular)
   Genes: BHWA1_02155
   KEGG R04535

11. (3R)-3-Hydroxyoctanoyl-[acyl-carrier-protein]:NADP+ oxidoreductase (MNXR196_i), EC 1.1.1.100, 2.3.1.85, 2.3.1.86
   H(+) + 3-Oxooctanoyl-[acp] + NADPH <=> (3R)-3-Hydroxyoctanoyl-[acyl-carrier protein] + NADP(+)  (intracellular)
   Genes: BHWA1_00294 or BHWA1_02644
   KEGG R04536

12. (3R)-3-Hydroxybutanoyl-[acyl-carrier-protein] hydro-lyase (MNXR152_i), EC 2.3.1.85, 2.3.1.86, 4.2.1.58, 4.2.1.59, 4.2.1.61
   H2O + trans-Oct-2-enoyl-[acp] <=> (3R)-3-Hydroxyoctanoyl-[acyl-carrier protein]  (intracellular)
   Genes: BHWA1_02155
   KEGG R04537

13. (3R)-3-Hydroxyhexanoyl-[acyl-carrier-protein]:NADP+ oxidoreductase (MNXR195_i), EC 1.1.1.100, 2.3.1.85, 2.3.1.86
   H(+) + 3-Oxohexanoyl-[acp] + NADPH <=> (R)-3-Hydroxyhexanoyl-[acp] + NADP(+)  (intracellular)
   Genes: BHWA1_00294 or BHWA1_02644
   KEGG R04953

14. (3R)-3-Hydroxybutanoyl-[acyl-carrier-protein] hydro-lyase (MNXR151_i), EC 2.3.1.85, 2.3.1.86, 4.2.1.58, 4.2.1.59
   H2O + trans-Hex-2-enoyl-[acp] <=> (R)-3-Hydroxyhexanoyl-[acp]  (intracellular)
   Genes: BHWA1_02155
   KEGG R04954

15. (3R)-3-Hydroxybutanoyl-[acyl-carrier protein]:NADP+ oxidoreductase (MNXR15709_i), EC 1.1.1.100, 2.3.1.85, 2.3.1.86
   H(+) + acetoacetyl-[acyl-carrier protein] + NADPH <=> NADP(+) + (3R)-3-Hydroxybutanoyl-[acyl-carrier protein]  (intracellular)
   Genes: BHWA1_00294 or BHWA1_02644
   KEGG R04533

16. (3R)-3-Hydroxybutanoyl-[acyl-carrier-protein] hydro-lyase (MNXR7646_i), EC 4.2.1.58, 4.2.1.59
   H2O + But-2-enoyl-[acyl-carrier protein] <=> (3R)-3-Hydroxybutanoyl-[acyl-carrier protein]  (intracellular)
   Genes: BHWA1_02155
   KEGG R04428

17. acetyl-CoA:[acyl-carrier-protein] S-acetyltransferase (MNXR35617_i), EC 2.3.1.179, 2.3.1.180, 2.3.1.38, 2.3.1.41, 2.3.1.85, 2.3.1.86
   CoA + acetyl-[acyl-carrier protein] <=> acetyl-CoA(4-) + holo-[acyl-carrier protein]  (intracellular)
   Genes: BHWA1_01483 or BHWA1_01586 or BHWA1_01669
   KEGG R01624

18. R07762 (MNXR36453_i), EC 2.3.1.179, 2.3.1.199, 2.3.1.41
   CO(2) + 3-Oxostearoyl-[acp] + holo-[acyl-carrier protein] <=> carboxyacetyl-[acyl-carrier protein] + palmitoyl-[acyl-carrier protein]  (intracellular)
   Genes: BHWA1_02642 or BHWA1_00292
   KEGG R07762

19. Acyl-[acyl-carrier-protein]:malonyl-[acyl-carrier-protein] C-acyltransferase (decarboxylating) (MNXR36022_i), EC 2.3.1.179, 2.3.1.180, 2.3.1.41, 2.3.1.85, 2.3.1.86
   acetyl-[acyl-carrier protein] + carboxyacetyl-[acyl-carrier protein] <=> acetoacetyl-[acyl-carrier protein] + CO(2) + holo-[acyl-carrier protein]  (intracellular)
   Genes: BHWA1_01483 or BHWA1_01586 or BHWA1_01669 or BHWA1_00292 or BHWA1_02642
   KEGG R04355

20. Tetradecanoyl-[acyl-carrier protein]:malonyl-[acyl-carrier-protein] C-acyltransferase (decarboxylating) (MNXR36129_i), EC 2.3.1.179, 2.3.1.180, 2.3.1.41, 2.3.1.85, 2.3.1.86
   CO(2) + 3-oxopalmitoyl-[acyl-carrier protein] + holo-[acyl-carrier protein] <=> carboxyacetyl-[acyl-carrier protein] + myristoyl-[acyl-carrier protein]  (intracellular)
   Genes: BHWA1_02642 or BHWA1_00292
   KEGG R04968

21. dodecanoyl-[acyl-carrier-protein]:malonyl-[acyl-carrier-protein] C-acyltransferase (decarboxylating) (MNXR54913_i), EC 2.3.1.179, 2.3.1.180, 2.3.1.41, 2.3.1.85, 2.3.1.86
   CO(2) + 3-Oxotetradecanoyl-[acp] + holo-[acyl-carrier protein] <=> carboxyacetyl-[acyl-carrier protein] + a dodecanoyl-[acp]  (intracellular)
   Genes: BHWA1_02642 or BHWA1_00292
   KEGG R04726

22. Dodecanoyl-[acyl-carrier-protein] hydrolase (MNXR36855_i), EC 3.1.2.14, 3.1.2.21
   H2O + a dodecanoyl-[acp] <=> H(+) + laurate + holo-[acyl-carrier protein]  (intracellular)
   KEGG R04014

23. Decanoyl-[acyl-carrier protein]:malonyl-[acyl-carrier-protein] C-acyltransferase (decarboxylating) (MNXR36128_i), EC 2.3.1.179, 2.3.1.180, 2.3.1.41, 2.3.1.85, 2.3.1.86
   CO(2) + 3-Oxododecanoyl-[acp] + holo-[acyl-carrier protein] <=> decanoyl-[acyl-carrier protein] + carboxyacetyl-[acyl-carrier protein]  (intracellular)
   Genes: BHWA1_02642 or BHWA1_00292
   KEGG R04963

24. Octanoyl-[acyl-carrier protein]:malonyl-[acyl-carrier-protein] C-acyltransferase (decarboxylating) (MNXR36127_i), EC 2.3.1.179, 2.3.1.180, 2.3.1.41, 2.3.1.85, 2.3.1.86
   CO(2) + 3-Oxodecanoyl-[acp] + holo-[acyl-carrier protein] <=> carboxyacetyl-[acyl-carrier protein] + octanoyl-[acyl-carrier protein]  (intracellular)
   Genes: BHWA1_02642 or BHWA1_00292
   KEGG R04960

25. hexanoyl-[acyl-carrier protein]:malonyl-[acyl-carrier-protein] C-acyltransferase (decarboxylating) (MNXR36126_i), EC 2.3.1.179, 2.3.1.180, 2.3.1.41, 2.3.1.85, 2.3.1.86
   CO(2) + 3-Oxooctanoyl-[acp] + holo-[acyl-carrier protein] <=> carboxyacetyl-[acyl-carrier protein] + Hexanoyl-[acp]  (intracellular)
   Genes: BHWA1_02642 or BHWA1_00292
   KEGG R04957

26. butyryl-[acyl-carrier protein]:malonyl-[acyl-carrier-protein] C-acyltransferase (decarboxylating) (MNXR36125_i), EC 2.3.1.179, 2.3.1.180, 2.3.1.41, 2.3.1.85, 2.3.1.86
   CO(2) + 3-Oxohexanoyl-[acp] + holo-[acyl-carrier protein] <=> carboxyacetyl-[acyl-carrier protein] + Butyryl-[acp]  (intracellular)
   Genes: BHWA1_02642 or BHWA1_00292
   KEGG R04952

27. Malonyl-CoA:[acyl-carrier-protein] S-malonyltransferase (MNXR35619_i), EC 2.3.1.0, 2.3.1.39, 2.3.1.85, 2.3.1.86
   CoA + carboxyacetyl-[acyl-carrier protein] <=> malonyl-CoA(5-) + holo-[acyl-carrier protein]  (intracellular)
   Genes: BHWA1_00189
   KEGG R01626

28. Palmitate:CoA ligase (AMP-forming) (MNXR2003_i), EC 6.2.1.12, 6.2.1.3
   diphosphate(3-) + AMP + palmitoyl-CoA <=> palmitate + CoA + ATP  (intracellular)
   Genes: BHWA1_00552 or BHWA1_01869 or MetaCyc_GJI7_551_MONOMER or MetaCyc_GJI7_1857_MONOMER
   KEGG R01280

Genes: BHWA1_02155, BHWA1_02642, BHWA1_00292, BHWA1_00294, BHWA1_02644, BHWA1_01483, BHWA1_01586, BHWA1_01669, BHWA1_00189, BHWA1_00552, BHWA1_01869, MetaCyc_GJI7_551_MONOMER, MetaCyc_GJI7_1857_MONOMER